Sulfur cycle - Selenomonas sp. oral taxon 478
KEGG pathway sele01320
Organism: Selenomonas sp. oral taxon 478 (Prokaryotes > Bacteria > other Bacillota > Selenomonas)
The steps and any description are KEGG's general ones. This genome's genes are matched to them by orthology.
Class: Pathway map

Sulfur is one of the six most common chemical elements CHNOPS that constitute living organisms. This map shows a biogeochemical cycle of sulfur compounds and how different microorganisms are responsible for chemical transformations under different environments including atmospheric, hydrospheric and lithospheric environments. Details of chemical reactions and responsible enzymes are shown in map00920 for Sulfur metabolism. Here chemical transformations are represented by KEGG modules, including sulfur reduction from elemental sulfur to hydrogen sulfide by sulfur-reducing bacteria and archaea, sulfide oxidation from hydrogen sulfide to elemental sulfur by sulfur-oxidizing phototrophs, sulfur oxidataion from thiosulfate to sulfate by sulfur-oxidizing chemotrophs, dissimilatory sulfate reduction by sulfate-reducing bacteria and archaea, and assimilatory sulfate reduction by both prokaryotes and eukaryotes excluding animals.

## Reactions
Hydrogen sulfide => L-Cysteine. O-Acetyl-L-serine + Hydrogen sulfide <=> L-Cysteine + Acetate (R00897, EC 2.5.1.47). Catalysed by cysteine synthase: ADJ74_05815.

## Modules complete in this genome
Cysteine biosynthesis, serine => cysteine (M00021)
